One subsystem of Lactobacillus crispatus strain UMNLC21 (Tjmoutinho/Lactobacillus), a genome-scale metabolic model of Lactobacillus crispatus: 8 reactions and 7 genes.
The model file names no subsystems; reactions are grouped by the subsystem or pathway that their identifiers have in BiGG, VMH, KEGG or MetaCyc, so a group may be only a fragment of its pathway.

reaction | equation | compartment | EC | gene rule | PMID
Nicotinamide amidohydrolase | H2O + Nicotinamide -> NH3 + Niacin | cytosol | 3.5.1.19, 3.5.1.4 | 47770__SBML_DOTUSBML_DOT__peg_._766 | -
Nicotinate D-ribonucleotide:diphosphate phosphoribosyltransferase | PPi + Nicotinate ribonucleotide <-> PRPP + Niacin | cytosol | 2.4.2.11 | 47770__SBML_DOTUSBML_DOT__peg_._102 | -
Nicotinate-nucleotide:pyrophosphate phosphoribosyltransferase (carboxylating) | H+ + PRPP + Quinolinate -> CO2 + PPi + Nicotinate ribonucleotide | cytosol | 2.4.2.19 | 47770__SBML_DOTUSBML_DOT__peg_._686 | -
ATP:nicotinamide-nucleotide adenylyltransferase | ATP + Nicotinate ribonucleotide <-> PPi + Deamido-NAD | cytosol | 2.7.7.1, 2.7.7.18 | 47770__SBML_DOTUSBML_DOT__peg_._1741 or 47770__SBML_DOTUSBML_DOT__peg_._1741 | -
deamido-NAD+:ammonia ligase (AMP-forming) | ATP + NH3 + Deamido-NAD -> NAD + PPi + AMP + 2 H+ | cytosol | 6.3.1.5, 6.3.5.1 | 47770__SBML_DOTUSBML_DOT__peg_._103 | -
ATP:N-ribosylnicotinamide 5'-phosphotransferase | ATP + N-Ribosylnicotinamide <-> ADP + H+ + Nicotinamide ribonucleotide | cytosol | 2.7.1.22 | 47770__SBML_DOTUSBML_DOT__peg_._1870 | -
ATP:nicotinamide-nucleotide adenylyltransferase | ATP + Nicotinamide ribonucleotide <-> NAD + PPi | cytosol | 2.7.7.1, 2.7.7.18 | 47770__SBML_DOTUSBML_DOT__peg_._1741 | -
ATP:NAD+ 2'-phosphotransferase | ATP + NAD <-> NADP + ADP + H+ | cytosol | 2.7.1.23 | 47770__SBML_DOTUSBML_DOT__peg_._906 | -

Genes: 47770__SBML_DOTUSBML_DOT__peg_._686, 47770__SBML_DOTUSBML_DOT__peg_._766, 47770__SBML_DOTUSBML_DOT__peg_._1741, 47770__SBML_DOTUSBML_DOT__peg_._102, 47770__SBML_DOTUSBML_DOT__peg_._1870, 47770__SBML_DOTUSBML_DOT__peg_._906, 47770__SBML_DOTUSBML_DOT__peg_._103

Subsystem: Nicotinate and nicotinamide metabolism